Acidovorax_sp__Leaf84_SEED_model (roschlec/phdproject): Thiamine metabolism
Organism: Acidovorax sp. Leaf84
7 reactions and 6 genes.
The model file names no subsystems; reactions are grouped by the subsystem or pathway that their identifiers have in BiGG, VMH, KEGG or MetaCyc, so a group may be only a fragment of its pathway.

1. ATP:4-amino-5-hydroxymethyl-2-methylpyrimidine 5-phosphotransferase (rxn02484_c0), EC 2.7.1.49
   ATP + Toxopyrimidine <-> ADP + H+ + 4-Amino-5-phosphomethyl-2-methylpyrimidine  (cytosol_0)
   Genes: fig|1736240.5.peg.4488 or fig|1736240.5.peg.3173

2. ATP:4-amino-2-methyl-5-phosphomethylpyrimidine phosphotransferase (rxn03108_c0), EC 2.7.4.7
   ATP + H+ + 4-Amino-5-phosphomethyl-2-methylpyrimidine <-> ADP + 4-Amino-2-methyl-5-diphosphomethylpyrimidine  (cytosol_0)
   Genes: fig|1736240.5.peg.3173 or fig|1736240.5.peg.4488

3. 2 methyl 4 amino 5 hydroxymethylpyrimidine diphosphate 4 methyl 5 2 phosphoethyl thiazole 2 methyl 4 aminopyridine 5 methenyltransferase (rxn02305_c0), EC 2.5.1.3
   4-Methyl-5--2-phosphoethyl-thiazole + 4-Amino-2-methyl-5-diphosphomethylpyrimidine <-> PPi + Thiamine phosphate  (cytosol_0)
   Genes: fig|1736240.5.peg.4484

4. ATP:thiamin-phosphate phosphotransferase (rxn00438_c0), EC 2.7.4.16
   ATP + H+ + Thiamine phosphate <-> ADP + TPP  (cytosol_0)
   Genes: fig|1736240.5.peg.4098

5. glycine oxidase (rxn07295_c0), EC 1.4.3.19
   Glycine -> 3 H+ + Iminoglycine  (cytosol_0)
   Genes: fig|1736240.5.peg.4487

6. 1-Deoxy-D-xylulose-5-phosphate pyruvate-lyase (carboxylating) (rxn03909_c0), EC 2.2.1.7
   Pyruvate + H+ + Glyceraldehyde3-phosphate -> CO2 + 1-deoxy-D-xylulose5-phosphate  (cytosol_0)
   Genes: fig|1736240.5.peg.893

7. ATP thiamine diphosphotransferase (rxn00440_c0), EC 2.7.6.2
   ATP + Thiamin -> TPP + AMP + H+  (cytosol_0)
   Genes: unknown gene